Reactions with no subsystem in an organism or community that the file does not name (part 69 of 174)
Subsystem of irreversible_cochliobolus_maize_leaf_community (niazchebuet/mazie_CH), a genome-scale metabolic model of an organism or community that the file does not name. It holds 3767 reactions and 3447 genes.

1551. (rev) (MR00799[c]_REV)
   Cis-Delta13-3-Oxo-Lacceroyl-Acps + CO2 + Holo-Acp-Synthases -> Malonyl-[Acyl-Carrier Protein] + Cis-Delta11-Melissoyl-Acps  (cytosol)
   Genes: GRMZM2G003190 or GRMZM2G012863 or GRMZM2G003190 or GRMZM2G168956 or GRMZM2G003190 or fae2 or GRMZM2G003190 or GRMZM2G111677 or GRMZM2G003190 or GRMZM5G854500 or GRMZM2G003190 or GRMZM2G151476 or GRMZM2G003190 or GRMZM2G152105 or GRMZM2G003190 or GRMZM2G104626 or GRMZM2G003190 or AC233893.1_FGP003 or GRMZM2G003190 or GRMZM2G036411 or GRMZM2G003190 or GRMZM2G060481 or GRMZM2G003190 or GRMZM2G393897 or GRMZM2G003190 or GRMZM2G108894 or GRMZM2G003190 or GRMZM2G072205 or GRMZM2G003190 or GRMZM2G135498 or GRMZM2G003190 or GRMZM2G168304 or GRMZM2G003190 or GRMZM2G160417 or GRMZM2G003190 or GRMZM2G156620 or GRMZM2G003190 or GRMZM2G477683 or GRMZM2G003190 or GRMZM2G007757 or GRMZM2G003190 or GRMZM2G569948 or GRMZM2G003190 or GRMZM5G894016 or GRMZM2G003190 or GRMZM2G003501 or GRMZM2G003190 or GRMZM2G062718 or GRMZM2G003190 or GRMZM2G409312 or GRMZM2G003190 or GRMZM2G022563 or GRMZM2G003190 or GRMZM2G124335 or GRMZM2G003190 or GRMZM2G445602 or GRMZM2G003190 or GRMZM2G164974 or GRMZM2G003190 or GRMZM2G149636 or GRMZM2G003190 or GRMZM2G003138 or GRMZM2G003190 or GRMZM2G063024 or GRMZM2G003190 or GRMZM2G380650 or GRMZM2G003190 or GRMZM2G167438 or GRMZM2G012863 or GRMZM2G168956 or GRMZM2G012863 or fae2 or GRMZM2G012863 or GRMZM2G111677 or GRMZM2G012863 or GRMZM5G854500 or GRMZM2G012863 or GRMZM2G151476 or GRMZM2G012863 or GRMZM2G152105 or GRMZM2G012863 or GRMZM2G104626 or GRMZM2G012863 or AC233893.1_FGP003 or GRMZM2G012863 or GRMZM2G036411 or GRMZM2G012863 or GRMZM2G060481 or GRMZM2G012863 or GRMZM2G393897 or GRMZM2G012863 or GRMZM2G108894 or GRMZM2G012863 or GRMZM2G072205 or GRMZM2G012863 or GRMZM2G135498 or GRMZM2G012863 or GRMZM2G168304 or GRMZM2G012863 or GRMZM2G160417 or GRMZM2G012863 or GRMZM2G156620 or GRMZM2G012863 or GRMZM2G477683 or GRMZM2G012863 or GRMZM2G007757 or GRMZM2G012863 or GRMZM2G569948 or GRMZM2G012863 or GRMZM5G894016 or GRMZM2G012863 or GRMZM2G003501 or GRMZM2G012863 or GRMZM2G062718 or GRMZM2G012863 or GRMZM2G409312 or GRMZM2G012863 or GRMZM2G022563 or GRMZM2G012863 or GRMZM2G124335 or GRMZM2G012863 or GRMZM2G445602 or GRMZM2G012863 or GRMZM2G164974 or GRMZM2G012863 or GRMZM2G149636 or GRMZM2G012863 or GRMZM2G003138 or GRMZM2G012863 or GRMZM2G063024 or GRMZM2G012863 or GRMZM2G380650 or GRMZM2G012863 or GRMZM2G167438 or GRMZM2G168956 or fae2 or GRMZM2G168956 or GRMZM2G111677 or GRMZM2G168956 or GRMZM5G854500 or GRMZM2G168956 or GRMZM2G151476 or GRMZM2G168956 or GRMZM2G152105 or GRMZM2G168956 or GRMZM2G104626 or GRMZM2G168956 or AC233893.1_FGP003 or GRMZM2G168956 or GRMZM2G036411 or GRMZM2G168956 or GRMZM2G060481 or GRMZM2G168956 or GRMZM2G393897 or GRMZM2G168956 or GRMZM2G108894 or GRMZM2G168956 or GRMZM2G072205 or GRMZM2G168956 or GRMZM2G135498 or GRMZM2G168956 or GRMZM2G168304 or GRMZM2G168956 or GRMZM2G160417 or GRMZM2G168956 or GRMZM2G156620 or GRMZM2G168956 or GRMZM2G477683 or GRMZM2G168956 or GRMZM2G007757 or GRMZM2G168956 or GRMZM2G569948 or GRMZM2G168956 or GRMZM5G894016 or GRMZM2G168956 or GRMZM2G003501 or GRMZM2G168956 or GRMZM2G062718 or GRMZM2G168956 or GRMZM2G409312 or GRMZM2G168956 or GRMZM2G022563 or GRMZM2G168956 or GRMZM2G124335 or GRMZM2G168956 or GRMZM2G445602 or GRMZM2G168956 or GRMZM2G164974 or GRMZM2G168956 or GRMZM2G149636 or GRMZM2G168956 or GRMZM2G003138 or GRMZM2G168956 or GRMZM2G063024 or GRMZM2G168956 or GRMZM2G380650 or GRMZM2G168956 or GRMZM2G167438 or fae2 or GRMZM2G111677 or fae2 or GRMZM5G854500 or fae2 or GRMZM2G151476 or fae2 or GRMZM2G152105 or fae2 or GRMZM2G104626 or fae2 or AC233893.1_FGP003 or fae2 or GRMZM2G036411 or fae2 or GRMZM2G060481 or fae2 or GRMZM2G393897 or fae2 or GRMZM2G108894 or fae2 or GRMZM2G072205 or fae2 or GRMZM2G135498 or fae2 or GRMZM2G168304 or fae2 or GRMZM2G160417 or fae2 or GRMZM2G156620 or fae2 or GRMZM2G477683 or fae2 or GRMZM2G007757 or fae2 or GRMZM2G569948 or fae2 or GRMZM5G894016 or fae2 or GRMZM2G003501 or fae2 or GRMZM2G062718 or fae2 or GRMZM2G409312 or fae2 or GRMZM2G022563 or fae2 or GRMZM2G124335 or fae2 or GRMZM2G445602 or fae2 or GRMZM2G164974 or fae2 or GRMZM2G149636 or fae2 or GRMZM2G003138 or fae2 or GRMZM2G063024 or fae2 or GRMZM2G380650 or fae2 or GRMZM2G167438 or GRMZM2G111677 or GRMZM5G854500 or GRMZM2G111677 or GRMZM2G151476 or GRMZM2G111677 or GRMZM2G152105 or GRMZM2G111677 or GRMZM2G104626 or GRMZM2G111677 or AC233893.1_FGP003 or GRMZM2G111677 or GRMZM2G036411 or GRMZM2G111677 or GRMZM2G060481 or GRMZM2G111677 or GRMZM2G393897 or GRMZM2G111677 or GRMZM2G108894 or GRMZM2G111677 or GRMZM2G072205 or GRMZM2G111677 or GRMZM2G135498 or GRMZM2G111677 or GRMZM2G168304 or GRMZM2G111677 or GRMZM2G160417 or GRMZM2G111677 or GRMZM2G156620 or GRMZM2G111677 or GRMZM2G477683 or GRMZM2G111677 or GRMZM2G007757 or GRMZM2G111677 or GRMZM2G569948 or GRMZM2G111677 or GRMZM5G894016 or GRMZM2G111677 or GRMZM2G003501 or GRMZM2G111677 or GRMZM2G062718 or GRMZM2G111677 or GRMZM2G409312 or GRMZM2G111677 or GRMZM2G022563 or GRMZM2G111677 or GRMZM2G124335 or GRMZM2G111677 or GRMZM2G445602 or GRMZM2G111677 or GRMZM2G164974 or GRMZM2G111677 or GRMZM2G149636 or GRMZM2G111677 or GRMZM2G003138 or GRMZM2G111677 or GRMZM2G063024 or GRMZM2G111677 or GRMZM2G380650 or GRMZM2G111677 or GRMZM2G167438 or GRMZM5G854500 or GRMZM2G151476 or GRMZM5G854500 or GRMZM2G152105 or GRMZM5G854500 or GRMZM2G104626 or GRMZM5G854500 or AC233893.1_FGP003 or GRMZM5G854500 or GRMZM2G036411 or GRMZM5G854500 or GRMZM2G060481 or GRMZM5G854500 or GRMZM2G393897 or GRMZM5G854500 or GRMZM2G108894 or GRMZM5G854500 or GRMZM2G072205 or GRMZM5G854500 or GRMZM2G135498 or GRMZM5G854500 or GRMZM2G168304 or GRMZM5G854500 or GRMZM2G160417 or GRMZM5G854500 or GRMZM2G156620 or GRMZM5G854500 or GRMZM2G477683 or GRMZM5G854500 or GRMZM2G007757 or GRMZM5G854500 or GRMZM2G569948 or GRMZM5G854500 or GRMZM5G894016 or GRMZM5G854500 or GRMZM2G003501 or GRMZM5G854500 or GRMZM2G062718 or GRMZM5G854500 or GRMZM2G409312 or GRMZM5G854500 or GRMZM2G022563 or GRMZM5G854500 or GRMZM2G124335 or GRMZM5G854500 or GRMZM2G445602 or GRMZM5G854500 or GRMZM2G164974 or GRMZM5G854500 or GRMZM2G149636 or GRMZM5G854500 or GRMZM2G003138 or GRMZM5G854500 or GRMZM2G063024 or GRMZM5G854500 or GRMZM2G380650 or GRMZM5G854500 or GRMZM2G167438 or GRMZM2G151476 or GRMZM2G152105 or GRMZM2G151476 or GRMZM2G104626 or GRMZM2G151476 or AC233893.1_FGP003 or GRMZM2G151476 or GRMZM2G036411 or GRMZM2G151476 or GRMZM2G060481 or GRMZM2G151476 or GRMZM2G393897 or GRMZM2G151476 or GRMZM2G108894 or GRMZM2G151476 or GRMZM2G072205 or GRMZM2G151476 or GRMZM2G135498 or GRMZM2G151476 or GRMZM2G168304 or GRMZM2G151476 or GRMZM2G160417 or GRMZM2G151476 or GRMZM2G156620 or GRMZM2G151476 or GRMZM2G477683 or GRMZM2G151476 or GRMZM2G007757 or GRMZM2G151476 or GRMZM2G569948 or GRMZM2G151476 or GRMZM5G894016 or GRMZM2G151476 or GRMZM2G003501 or GRMZM2G151476 or GRMZM2G062718 or GRMZM2G151476 or GRMZM2G409312 or GRMZM2G151476 or GRMZM2G022563 or GRMZM2G151476 or GRMZM2G124335 or GRMZM2G151476 or GRMZM2G445602 or GRMZM2G151476 or GRMZM2G164974 or GRMZM2G151476 or GRMZM2G149636 or GRMZM2G151476 or GRMZM2G003138 or GRMZM2G151476 or GRMZM2G063024 or GRMZM2G151476 or GRMZM2G380650 or GRMZM2G151476 or GRMZM2G167438 or GRMZM2G152105 or GRMZM2G104626 or GRMZM2G152105 or AC233893.1_FGP003 or GRMZM2G152105 or GRMZM2G036411 or GRMZM2G152105 or GRMZM2G060481 or GRMZM2G152105 or GRMZM2G393897 or GRMZM2G152105 or GRMZM2G108894 or GRMZM2G152105 or GRMZM2G072205 or GRMZM2G152105 or GRMZM2G135498 or GRMZM2G152105 or GRMZM2G168304 or GRMZM2G152105 or GRMZM2G160417 or GRMZM2G152105 or GRMZM2G156620 or GRMZM2G152105 or GRMZM2G477683 or GRMZM2G152105 or GRMZM2G007757 or GRMZM2G152105 or GRMZM2G569948 or GRMZM2G152105 or GRMZM5G894016 or GRMZM2G152105 or GRMZM2G003501 or GRMZM2G152105 or GRMZM2G062718 or GRMZM2G152105 or GRMZM2G409312 or GRMZM2G152105 or GRMZM2G022563 or GRMZM2G152105 or GRMZM2G124335 or GRMZM2G152105 or GRMZM2G445602 or GRMZM2G152105 or GRMZM2G164974 or GRMZM2G152105 or GRMZM2G149636 or GRMZM2G152105 or GRMZM2G003138 or GRMZM2G152105 or GRMZM2G063024 or GRMZM2G152105 or GRMZM2G380650 or GRMZM2G152105 or GRMZM2G167438 or GRMZM2G104626 or AC233893.1_FGP003 or GRMZM2G104626 or GRMZM2G036411 or GRMZM2G104626 or GRMZM2G060481 or GRMZM2G104626 or GRMZM2G393897 or GRMZM2G104626 or GRMZM2G108894 or GRMZM2G104626 or GRMZM2G072205 or GRMZM2G104626 or GRMZM2G135498 or GRMZM2G104626 or GRMZM2G168304 or GRMZM2G104626 or GRMZM2G160417 or GRMZM2G104626 or GRMZM2G156620 or GRMZM2G104626 or GRMZM2G477683 or GRMZM2G104626 or GRMZM2G007757 or GRMZM2G104626 or GRMZM2G569948 or GRMZM2G104626 or GRMZM5G894016 or GRMZM2G104626 or GRMZM2G003501 or GRMZM2G104626 or GRMZM2G062718 or GRMZM2G104626 or GRMZM2G409312 or GRMZM2G104626 or GRMZM2G022563 or GRMZM2G104626 or GRMZM2G124335 or GRMZM2G104626 or GRMZM2G445602 or GRMZM2G104626 or GRMZM2G164974 or GRMZM2G104626 or GRMZM2G149636 or GRMZM2G104626 or GRMZM2G003138 or GRMZM2G104626 or GRMZM2G063024 or GRMZM2G104626 or GRMZM2G380650 or GRMZM2G104626 or GRMZM2G167438 or AC233893.1_FGP003 or GRMZM2G036411 or AC233893.1_FGP003 or GRMZM2G060481 or AC233893.1_FGP003 or GRMZM2G393897 or AC233893.1_FGP003 or GRMZM2G108894 or AC233893.1_FGP003 or GRMZM2G072205 or AC233893.1_FGP003 or GRMZM2G135498 or AC233893.1_FGP003 or GRMZM2G168304 or AC233893.1_FGP003 or GRMZM2G160417 or AC233893.1_FGP003 or GRMZM2G156620 or AC233893.1_FGP003 or GRMZM2G477683 or AC233893.1_FGP003 or GRMZM2G007757 or AC233893.1_FGP003 or GRMZM2G569948 or AC233893.1_FGP003 or GRMZM5G894016 or AC233893.1_FGP003 or GRMZM2G003501 or AC233893.1_FGP003 or GRMZM2G062718 or AC233893.1_FGP003 or GRMZM2G409312 or AC233893.1_FGP003 or GRMZM2G022563 or AC233893.1_FGP003 or GRMZM2G124335 or AC233893.1_FGP003 or GRMZM2G445602 or AC233893.1_FGP003 or GRMZM2G164974 or AC233893.1_FGP003 or GRMZM2G149636 or AC233893.1_FGP003 or GRMZM2G003138 or AC233893.1_FGP003 or GRMZM2G063024 or AC233893.1_FGP003 or GRMZM2G380650 or AC233893.1_FGP003 or GRMZM2G167438 or GRMZM2G036411 or GRMZM2G060481 or GRMZM2G036411 or GRMZM2G393897 or GRMZM2G036411 or GRMZM2G108894 or GRMZM2G036411 or GRMZM2G072205 or GRMZM2G036411 or GRMZM2G135498 or GRMZM2G036411 or GRMZM2G168304 or GRMZM2G036411 or GRMZM2G160417 or GRMZM2G036411 or GRMZM2G156620 or GRMZM2G036411 or GRMZM2G477683 or GRMZM2G036411 or GRMZM2G007757 or GRMZM2G036411 or GRMZM2G569948 or GRMZM2G036411 or GRMZM5G894016 or GRMZM2G036411 or GRMZM2G003501 or GRMZM2G036411 or GRMZM2G062718 or GRMZM2G036411 or GRMZM2G409312 or GRMZM2G036411 or GRMZM2G022563 or GRMZM2G036411 or GRMZM2G124335 or GRMZM2G036411 or GRMZM2G445602 or GRMZM2G036411 or GRMZM2G164974 or GRMZM2G036411 or GRMZM2G149636 or GRMZM2G036411 or GRMZM2G003138 or GRMZM2G036411 or GRMZM2G063024 or GRMZM2G036411 or GRMZM2G380650 or GRMZM2G036411 or GRMZM2G167438 or GRMZM2G060481 or GRMZM2G393897 or GRMZM2G060481 or GRMZM2G108894 or GRMZM2G060481 or GRMZM2G072205 or GRMZM2G060481 or GRMZM2G135498 or GRMZM2G060481 or GRMZM2G168304 or GRMZM2G060481 or GRMZM2G160417 or GRMZM2G060481 or GRMZM2G156620 or GRMZM2G060481 or GRMZM2G477683 or GRMZM2G060481 or GRMZM2G007757 or GRMZM2G060481 or GRMZM2G569948 or GRMZM2G060481 or GRMZM5G894016 or GRMZM2G060481 or GRMZM2G003501 or GRMZM2G060481 or GRMZM2G062718 or GRMZM2G060481 or GRMZM2G409312 or GRMZM2G060481 or GRMZM2G022563 or GRMZM2G060481 or GRMZM2G124335 or GRMZM2G060481 or GRMZM2G445602 or GRMZM2G060481 or GRMZM2G164974 or GRMZM2G060481 or GRMZM2G149636 or GRMZM2G060481 or GRMZM2G003138 or GRMZM2G060481 or GRMZM2G063024 or GRMZM2G060481 or GRMZM2G380650 or GRMZM2G060481 or GRMZM2G167438 or GRMZM2G393897 or GRMZM2G108894 or GRMZM2G393897 or GRMZM2G072205 or GRMZM2G393897 or GRMZM2G135498 or GRMZM2G393897 or GRMZM2G168304 or GRMZM2G393897 or GRMZM2G160417 or GRMZM2G393897 or GRMZM2G156620 or GRMZM2G393897 or GRMZM2G477683 or GRMZM2G393897 or GRMZM2G007757 or GRMZM2G393897 or GRMZM2G569948 or GRMZM2G393897 or GRMZM5G894016 or GRMZM2G393897 or GRMZM2G003501 or GRMZM2G393897 or GRMZM2G062718 or GRMZM2G393897 or GRMZM2G409312 or GRMZM2G393897 or GRMZM2G022563 or GRMZM2G393897 or GRMZM2G124335 or GRMZM2G393897 or GRMZM2G445602 or GRMZM2G393897 or GRMZM2G164974 or GRMZM2G393897 or GRMZM2G149636 or GRMZM2G393897 or GRMZM2G003138 or GRMZM2G393897 or GRMZM2G063024 or GRMZM2G393897 or GRMZM2G380650 or GRMZM2G393897 or GRMZM2G167438 or GRMZM2G108894 or GRMZM2G072205 or GRMZM2G108894 or GRMZM2G135498 or GRMZM2G108894 or GRMZM2G168304 or GRMZM2G108894 or GRMZM2G160417 or GRMZM2G108894 or GRMZM2G156620 or GRMZM2G108894 or GRMZM2G477683 or GRMZM2G108894 or GRMZM2G007757 or GRMZM2G108894 or GRMZM2G569948 or GRMZM2G108894 or GRMZM5G894016 or GRMZM2G108894 or GRMZM2G003501 or GRMZM2G108894 or GRMZM2G062718 or GRMZM2G108894 or GRMZM2G409312 or GRMZM2G108894 or GRMZM2G022563 or GRMZM2G108894 or GRMZM2G124335 or GRMZM2G108894 or GRMZM2G445602 or GRMZM2G108894 or GRMZM2G164974 or GRMZM2G108894 or GRMZM2G149636 or GRMZM2G108894 or GRMZM2G003138 or GRMZM2G108894 or GRMZM2G063024 or GRMZM2G108894 or GRMZM2G380650 or GRMZM2G108894 or GRMZM2G167438 or GRMZM2G072205 or GRMZM2G135498 or GRMZM2G072205 or GRMZM2G168304 or GRMZM2G072205 or GRMZM2G160417 or GRMZM2G072205 or GRMZM2G156620 or GRMZM2G072205 or GRMZM2G477683 or GRMZM2G072205 or GRMZM2G007757 or GRMZM2G072205 or GRMZM2G569948 or GRMZM2G072205 or GRMZM5G894016 or GRMZM2G072205 or GRMZM2G003501 or GRMZM2G072205 or GRMZM2G062718 or GRMZM2G072205 or GRMZM2G409312 or GRMZM2G072205 or GRMZM2G022563 or GRMZM2G072205 or GRMZM2G124335 or GRMZM2G072205 or GRMZM2G445602 or GRMZM2G072205 or GRMZM2G164974 or GRMZM2G072205 or GRMZM2G149636 or GRMZM2G072205 or GRMZM2G003138 or GRMZM2G072205 or GRMZM2G063024 or GRMZM2G072205 or GRMZM2G380650 or GRMZM2G072205 or GRMZM2G167438 or GRMZM2G135498 or GRMZM2G168304 or GRMZM2G135498 or GRMZM2G160417 or GRMZM2G135498 or GRMZM2G156620 or GRMZM2G135498 or GRMZM2G477683 or GRMZM2G135498 or GRMZM2G007757 or GRMZM2G135498 or GRMZM2G569948 or GRMZM2G135498 or GRMZM5G894016 or GRMZM2G135498 or GRMZM2G003501 or GRMZM2G135498 or GRMZM2G062718 or GRMZM2G135498 or GRMZM2G409312 or GRMZM2G135498 or GRMZM2G022563 or GRMZM2G135498 or GRMZM2G124335 or GRMZM2G135498 or GRMZM2G445602 or GRMZM2G135498 or GRMZM2G164974 or GRMZM2G135498 or GRMZM2G149636 or GRMZM2G135498 or GRMZM2G003138 or GRMZM2G135498 or GRMZM2G063024 or GRMZM2G135498 or GRMZM2G380650 or GRMZM2G135498 or GRMZM2G167438 or GRMZM2G168304 or GRMZM2G160417 or GRMZM2G168304 or GRMZM2G156620 or GRMZM2G168304 or GRMZM2G477683 or GRMZM2G168304 or GRMZM2G007757 or GRMZM2G168304 or GRMZM2G569948 or GRMZM2G168304 or GRMZM5G894016 or GRMZM2G168304 or GRMZM2G003501 or GRMZM2G168304 or GRMZM2G062718 or GRMZM2G168304 or GRMZM2G409312 or GRMZM2G168304 or GRMZM2G022563 or GRMZM2G168304 or GRMZM2G124335 or GRMZM2G168304 or GRMZM2G445602 or GRMZM2G168304 or GRMZM2G164974 or GRMZM2G168304 or GRMZM2G149636 or GRMZM2G168304 or GRMZM2G003138 or GRMZM2G168304 or GRMZM2G063024 or GRMZM2G168304 or GRMZM2G380650 or GRMZM2G168304 or GRMZM2G167438 or GRMZM2G160417 or GRMZM2G156620 or GRMZM2G160417 or GRMZM2G477683 or GRMZM2G160417 or GRMZM2G007757 or GRMZM2G160417 or GRMZM2G569948 or GRMZM2G160417 or GRMZM5G894016 or GRMZM2G160417 or GRMZM2G003501 or GRMZM2G160417 or GRMZM2G062718 or GRMZM2G160417 or GRMZM2G409312 or GRMZM2G160417 or GRMZM2G022563 or GRMZM2G160417 or GRMZM2G124335 or GRMZM2G160417 or GRMZM2G445602 or GRMZM2G160417 or GRMZM2G164974 or GRMZM2G160417 or GRMZM2G149636 or GRMZM2G160417 or GRMZM2G003138 or GRMZM2G160417 or GRMZM2G063024 or GRMZM2G160417 or GRMZM2G380650 or GRMZM2G160417 or GRMZM2G167438 or GRMZM2G156620 or GRMZM2G477683 or GRMZM2G156620 or GRMZM2G007757 or GRMZM2G156620 or GRMZM2G569948 or GRMZM2G156620 or GRMZM5G894016 or GRMZM2G156620 or GRMZM2G003501 or GRMZM2G156620 or GRMZM2G062718 or GRMZM2G156620 or GRMZM2G409312 or GRMZM2G156620 or GRMZM2G022563 or GRMZM2G156620 or GRMZM2G124335 or GRMZM2G156620 or GRMZM2G445602 or GRMZM2G156620 or GRMZM2G164974 or GRMZM2G156620 or GRMZM2G149636 or GRMZM2G156620 or GRMZM2G003138 or GRMZM2G156620 or GRMZM2G063024 or GRMZM2G156620 or GRMZM2G380650 or GRMZM2G156620 or GRMZM2G167438 or GRMZM2G477683 or GRMZM2G007757 or GRMZM2G477683 or GRMZM2G569948 or GRMZM2G477683 or GRMZM5G894016 or GRMZM2G477683 or GRMZM2G003501 or GRMZM2G477683 or GRMZM2G062718 or GRMZM2G477683 or GRMZM2G409312 or GRMZM2G477683 or GRMZM2G022563 or GRMZM2G477683 or GRMZM2G124335 or GRMZM2G477683 or GRMZM2G445602 or GRMZM2G477683 or GRMZM2G164974 or GRMZM2G477683 or GRMZM2G149636 or GRMZM2G477683 or GRMZM2G003138 or GRMZM2G477683 or GRMZM2G063024 or GRMZM2G477683 or GRMZM2G380650 or GRMZM2G477683 or GRMZM2G167438 or GRMZM2G007757 or GRMZM2G569948 or GRMZM2G007757 or GRMZM5G894016 or GRMZM2G007757 or GRMZM2G003501 or GRMZM2G007757 or GRMZM2G062718 or GRMZM2G007757 or GRMZM2G409312 or GRMZM2G007757 or GRMZM2G022563 or GRMZM2G007757 or GRMZM2G124335 or GRMZM2G007757 or GRMZM2G445602 or GRMZM2G007757 or GRMZM2G164974 or GRMZM2G007757 or GRMZM2G149636 or GRMZM2G007757 or GRMZM2G003138 or GRMZM2G007757 or GRMZM2G063024 or GRMZM2G007757 or GRMZM2G380650 or GRMZM2G007757 or GRMZM2G167438 or GRMZM2G569948 or GRMZM5G894016 or GRMZM2G569948 or GRMZM2G003501 or GRMZM2G569948 or GRMZM2G062718 or GRMZM2G569948 or GRMZM2G409312 or GRMZM2G569948 or GRMZM2G022563 or GRMZM2G569948 or GRMZM2G124335 or GRMZM2G569948 or GRMZM2G445602 or GRMZM2G569948 or GRMZM2G164974 or GRMZM2G569948 or GRMZM2G149636 or GRMZM2G569948 or GRMZM2G003138 or GRMZM2G569948 or GRMZM2G063024 or GRMZM2G569948 or GRMZM2G380650 or GRMZM2G569948 or GRMZM2G167438 or GRMZM5G894016 or GRMZM2G003501 or GRMZM5G894016 or GRMZM2G062718 or GRMZM5G894016 or GRMZM2G409312 or GRMZM5G894016 or GRMZM2G022563 or GRMZM5G894016 or GRMZM2G124335 or GRMZM5G894016 or GRMZM2G445602 or GRMZM5G894016 or GRMZM2G164974 or GRMZM5G894016 or GRMZM2G149636 or GRMZM5G894016 or GRMZM2G003138 or GRMZM5G894016 or GRMZM2G063024 or GRMZM5G894016 or GRMZM2G380650 or GRMZM5G894016 or GRMZM2G167438 or GRMZM2G003501 or GRMZM2G062718 or GRMZM2G003501 or GRMZM2G409312 or GRMZM2G003501 or GRMZM2G022563 or GRMZM2G003501 or GRMZM2G124335 or GRMZM2G003501 or GRMZM2G445602 or GRMZM2G003501 or GRMZM2G164974 or GRMZM2G003501 or GRMZM2G149636 or GRMZM2G003501 or GRMZM2G003138 or GRMZM2G003501 or GRMZM2G063024 or GRMZM2G003501 or GRMZM2G380650 or GRMZM2G003501 or GRMZM2G167438 or GRMZM2G062718 or GRMZM2G409312 or GRMZM2G062718 or GRMZM2G022563 or GRMZM2G062718 or GRMZM2G124335 or GRMZM2G062718 or GRMZM2G445602 or GRMZM2G062718 or GRMZM2G164974 or GRMZM2G062718 or GRMZM2G149636 or GRMZM2G062718 or GRMZM2G003138 or GRMZM2G062718 or GRMZM2G063024 or GRMZM2G062718 or GRMZM2G380650 or GRMZM2G062718 or GRMZM2G167438 or GRMZM2G409312 or GRMZM2G022563 or GRMZM2G409312 or GRMZM2G124335 or GRMZM2G409312 or GRMZM2G445602 or GRMZM2G409312 or GRMZM2G164974 or GRMZM2G409312 or GRMZM2G149636 or GRMZM2G409312 or GRMZM2G003138 or GRMZM2G409312 or GRMZM2G063024 or GRMZM2G409312 or GRMZM2G380650 or GRMZM2G409312 or GRMZM2G167438 or GRMZM2G022563 or GRMZM2G124335 or GRMZM2G022563 or GRMZM2G445602 or GRMZM2G022563 or GRMZM2G164974 or GRMZM2G022563 or GRMZM2G149636 or GRMZM2G022563 or GRMZM2G003138 or GRMZM2G022563 or GRMZM2G063024 or GRMZM2G022563 or GRMZM2G380650 or GRMZM2G022563 or GRMZM2G167438 or GRMZM2G124335 or GRMZM2G445602 or GRMZM2G124335 or GRMZM2G164974 or GRMZM2G124335 or GRMZM2G149636 or GRMZM2G124335 or GRMZM2G003138 or GRMZM2G124335 or GRMZM2G063024 or GRMZM2G124335 or GRMZM2G380650 or GRMZM2G124335 or GRMZM2G167438 or GRMZM2G445602 or GRMZM2G164974 or GRMZM2G445602 or GRMZM2G149636 or GRMZM2G445602 or GRMZM2G003138 or GRMZM2G445602 or GRMZM2G063024 or GRMZM2G445602 or GRMZM2G380650 or GRMZM2G445602 or GRMZM2G167438 or GRMZM2G164974 or GRMZM2G149636 or GRMZM2G164974 or GRMZM2G003138 or GRMZM2G164974 or GRMZM2G063024 or GRMZM2G164974 or GRMZM2G380650 or GRMZM2G164974 or GRMZM2G167438 or GRMZM2G149636 or GRMZM2G003138 or GRMZM2G149636 or GRMZM2G063024 or GRMZM2G149636 or GRMZM2G380650 or GRMZM2G149636 or GRMZM2G167438 or GRMZM2G003138 or GRMZM2G063024 or GRMZM2G003138 or GRMZM2G380650 or GRMZM2G003138 or GRMZM2G167438 or GRMZM2G063024 or GRMZM2G380650 or GRMZM2G063024 or GRMZM2G167438 or GRMZM2G380650 or GRMZM2G167438